One subsystem of filtered-Reactions.tbl (DriesClose/Validation-PaRMMoSaHN), a genome-scale metabolic model of an organism or community that the file does not name: 7 reactions and 7 genes.

- NAD + L-Inositol <=> H+ + NADH + 2-Inosose in the cytosol. myo-Inositol:NAD+ 2-oxidoreductase (EC 1.1.1.18), encoded by OCPOBL_00585. KEGG R01183; MetaNetX MNXR100842.
- 2-Inosose => H2O + DKDI in the cytosol. 2,4,6/3,5-Pentahydroxycyclohexanone hydro-lyase (EC 4.2.1.44), encoded by OCPOBL_00600 or OCPOBL_14700 or OCPOBL_14735. MetaNetX MNXR94805.
- ATP + 5-Dehydro-2-deoxy-D-gluconate => H+ + ADP + DKHP in the cytosol. ATP:5-dehydro-2-deoxy-D-gluconate 6-phosphotransferase (EC 2.7.1.92), encoded by OCPOBL_14785.
- DKHP <=> 3-Oxopropanoate + Glycerone-phosphate in the cytosol. 2-Deoxy-5-keto-D-gluconic acid 6-phosphate Dihydroxyacetone phosphate-lyase (EC 4.1.2.29), encoded by OCPOBL_11125.
- NAD + CoA + 3-Oxopropanoate => CO2 + NADH + Acetyl-CoA in the cytosol. 3-Oxopropanoate:NAD+ oxidoreductase (decarboxylating, CoA-acetylating) (EC 1.2.1.18), encoded by OCPOBL_13455. KEGG R00705; MetaNetX MNXR101665.
- NADP + CoA + 3-Oxopropanoate => CO2 + NADPH + Acetyl-CoA in the cytosol. 3-Oxopropanoate:NADP+ oxidoreductase (decarboxylating, CoA-acetylating) (EC 1.2.1.18), encoded by OCPOBL_13455. KEGG R00706; MetaNetX MNXR106650.
- NADP + CoA + 3-Oxopropanoate <=> H+ + NADPH + Malonyl-CoA in the cytosol. 3-oxopropanoate:NADP+ oxidoreductase (CoA-malonylating) (EC 1.2.1.18), encoded by OCPOBL_13455. KEGG R00740; MetaNetX MNXR106663.

Genes: OCPOBL_13455, OCPOBL_00585, OCPOBL_11125, OCPOBL_00600, OCPOBL_14700, OCPOBL_14735, OCPOBL_14785

Subsystem: myo-inositol degradation I